Chondroitin / heparan sulfate biosynthesis in Homo sapiens
Subsystem of blankName (QuantitativeBiology/ai-hackathon-humangem), a genome-scale metabolic model of Homo sapiens. It holds 45 reactions and 43 genes.

reaction | equation | compartment | EC | gene rule | PMID
MAR07200 | [protein]-L-serine + UDP-xylose -> H+ + UDP + Xyl-L-Ser-[protein] | endoplasmic reticulum | 2.4.2.26 | XYLT2 or XYLT1 | -
MAR07202 | UDP-galactose + Xyl-L-Ser-[protein] -> Gal-Xyl-L-Ser-[protein] + H+ + UDP | Golgi apparatus | 2.4.1.133 | B4GALT7 | -
MAR07203 | Gal-Xyl-L-Ser-[protein] + UDP-galactose -> Gal2-Xyl-L-Ser-[protein] + H+ + UDP | Golgi apparatus | 2.4.1.134 | B3GALT6 | -
MAR07205 | Gal2-Xyl-L-Ser-[protein] + UDP-glucuronate -> 3-beta-D-glucuronosyl-3-beta-D-galactosyl-4-beta-D-galactosyl-O-beta-D-xylosylprotein + H+ + UDP | Golgi apparatus | 2.4.1.135 | B3GAT1 or B3GAT2 or B3GAT3 | -
MAR07206 | 3-beta-D-glucuronosyl-3-beta-D-galactosyl-4-beta-D-galactosyl-O-beta-D-xylosylprotein + UDP-N-acetyl-D-galactosamine -> chondroitin sulfate precursor (GalNAc-GlcA-(Gal)2-Xyl-L-Ser (protein)) + H+ + UDP | Golgi apparatus | 2.4.1.174 | CSGALNACT1 or CSGALNACT2 | -
MAR07491 | chondroitin sulfate precursor (GalNAc-GlcA-(Gal)2-Xyl-L-Ser (protein)) + 2 PAPS -> chondroitin sulfate A (GalNAc4S-GlcA), B (IdoA2S-GalNAc4S), and E (GalNAc4,6diS-GlcA), precursor 1 + 2 H+ + 2 PAP | Golgi apparatus | 2.8.2.5, 2.8.2.35 | CHST12 or CHST14 or CHST11 or CHST13 | -
MAR07492 | chondroitin sulfate A (GalNAc4S-GlcA), B (IdoA2S-GalNAc4S), and E (GalNAc4,6diS-GlcA), precursor 1 + 2 PAPS -> chondroitin sulfate E (GalNAc4,6diS-GlcA), precursor 2 + 2 H+ + 2 PAP | Golgi apparatus | 2.8.2.17 | CHST7 | -
MAR07493 | chondroitin sulfate E (GalNAc4,6diS-GlcA), precursor 2 + UDP-glucuronate -> chondroitin sulfate E (GalNAc4,6diS-GlcA), precursor 3 + H+ + UDP | Golgi apparatus | 2.4.1.175, 2.4.1.226 | CHPF2 or CHPF or CHSY1 or CHSY3 | -
MAR07494 | chondroitin sulfate E (GalNAc4,6diS-GlcA), precursor 3 + UDP-N-acetylglucosamine -> chondroitin sulfate E (GalNAc4,6diS-GlcA), precursor 4 + H+ + UDP | Golgi apparatus | 2.4.1.226 | CHPF or CHSY1 or CSGALNACT1 or CSGALNACT2 or CHSY3 | -
MAR07551 | chondroitin sulfate E (GalNAc4,6diS-GlcA), precursor 4 + PAPS -> chondroitin sulfate E (GalNAc4,6diS-GlcA), precursor 5a + H+ + PAP | Golgi apparatus | - | CHST12 or CHST14 or CHST11 or CHST13 | -
MAR07553 | chondroitin sulfate E (GalNAc4,6diS-GlcA), precursor 5a + PAPS -> chondroitin sulfate E (GalNAc4,6diS-GlcA) proteoglycan + H+ + PAP | Golgi apparatus | 2.8.2.17 | CHST7 | -
MAR07552 | chondroitin sulfate E (GalNAc4,6diS-GlcA), precursor 4 + PAPS -> chondroitin sulfate E (GalNAc4,6diS-GlcA), precursor 5b + H+ + PAP | Golgi apparatus | 2.8.2.17, 2.8.2.33 | CHST3 or CHST7 or CHST15 | -
MAR07554 | chondroitin sulfate E (GalNAc4,6diS-GlcA), precursor 5b + PAPS -> chondroitin sulfate E (GalNAc4,6diS-GlcA) proteoglycan + H+ + PAP | Golgi apparatus | - | - | 10956661
MAR07495 | chondroitin sulfate A (GalNAc4S-GlcA), B (IdoA2S-GalNAc4S), and E (GalNAc4,6diS-GlcA), precursor 1 + UDP-glucuronate -> chondroitin sulfate A (GalNAc4S-GlcA) and B (IdoA2S-GalNAc4S), precursor 2 + H+ + UDP | Golgi apparatus | 2.4.1.175, 2.4.1.226 | CHPF2 or CHPF or CHSY1 or CHSY3 | -
MAR07496 | chondroitin sulfate A (GalNAc4S-GlcA) and B (IdoA2S-GalNAc4S), precursor 2 + UDP-N-acetylglucosamine -> chondroitin sulfate A (GalNAc4S-GlcA) and B (IdoA2S-GalNAc4S), precursor 3 + H+ + UDP | Golgi apparatus | 2.4.1.226 | CHPF or CHSY1 or CSGALNACT1 or CSGALNACT2 or CHSY3 | -
MAR07497 | chondroitin sulfate A (GalNAc4S-GlcA) and B (IdoA2S-GalNAc4S), precursor 3 -> chondroitin sulfate B (IdoA2S-GalNAc4S), precursor 4 | Golgi apparatus | - | - | -
MAR07509 | chondroitin sulfate B (IdoA2S-GalNAc4S), precursor 4 + PAPS -> chondroitin sulfate B (IdoA2S-GalNAc4s), precursor 5 + H+ + PAP | Golgi apparatus | 2.8.2.5, 2.8.2.35 | CHST12 or CHST14 or CHST11 or CHST13 | -
MAR07510 | chondroitin sulfate B (IdoA2S-GalNAc4s), precursor 5 + PAPS -> chondroitin sulfate B - dermatan sulfate (IdoA2S-GalNAc4S) proteoglycan + H+ + PAP | Golgi apparatus | 5.1.3.19, 2.8.2.- | DSE or UST | -
MAR07498 | chondroitin sulfate A (GalNAc4S-GlcA) and B (IdoA2S-GalNAc4S), precursor 3 + PAPS -> chondroitin sulfate A (GalNAc4S-GlcA) proteoglycan + H+ + PAP | Golgi apparatus | - | CHST12 or CHST14 or CHST11 or CHST13 | -
MAR07519 | chondroitin sulfate precursor (GalNAc-GlcA-(Gal)2-Xyl-L-Ser (protein)) + 2 PAPS -> chondroitin sulfate C (GalNAc6S-GlcA) and D (GlcNAc6S-GlcA2S), precursor 1 + 2 H+ + 2 PAP | Golgi apparatus | 2.8.2.17, 2.8.2.33 | CHST3 or CHST7 or CHST15 | -
MAR07490 | chondroitin sulfate C (GalNAc6S-GlcA) and D (GlcNAc6S-GlcA2S), precursor 1 + 2 PAPS -> chondroitin sulfate E (GalNAc4,6diS-GlcA), precursor 2 + 2 H+ + 2 PAP | Golgi apparatus | - | - | -
MAR07520 | chondroitin sulfate C (GalNAc6S-GlcA) and D (GlcNAc6S-GlcA2S), precursor 1 + UDP-glucuronate -> chondroitin sulfate C (GalNAc6S-GlcA), precursor 2 + H+ + UDP | Golgi apparatus | 2.4.1.175, 2.4.1.226 | CHPF2 or CHPF or CHSY1 or CHSY3 | -
MAR07521 | chondroitin sulfate C (GalNAc6S-GlcA), precursor 2 + UDP-N-acetylglucosamine -> chondroitin sulfate C (GalNAc6S-GlcA), precursor 3 + H+ + UDP | Golgi apparatus | 2.4.1.226 | CHPF or CHSY1 or CSGALNACT1 or CSGALNACT2 or CHSY3 | -
MAR07522 | chondroitin sulfate C (GalNAc6S-GlcA), precursor 3 + PAPS -> chondroitin sulfate C (GalNAc6S-GlcA) proteoglycan + H+ + PAP | Golgi apparatus | 2.8.2.17, 2.8.2.33 | CHST3 or CHST7 or CHST15 | -
MAR07534 | chondroitin sulfate C (GalNAc6S-GlcA) and D (GlcNAc6S-GlcA2S), precursor 1 + PAPS -> chondroitin sulfate D (GlcNAc6S-GlcA2S) precursor 2 + H+ + PAP | Golgi apparatus | 2.8.2.- | UST | -
MAR07535 | chondroitin sulfate D (GlcNAc6S-GlcA2S) precursor 2 + UDP-glucuronate -> chondroitin sulfate D (GlcNAc6S-GlcA2S), precursor 3 + H+ + UDP | Golgi apparatus | 2.4.1.175, 2.4.1.226 | CHPF2 or CHPF or CHSY1 or CHSY3 | -
MAR07536 | chondroitin sulfate D (GlcNAc6S-GlcA2S), precursor 3 + UDP-N-acetylglucosamine -> chondroitin sulfate D (GlcNAc6S-GlcA2S), precursor 4 + H+ + UDP | Golgi apparatus | 2.4.1.226 | CHPF or CHSY1 or CSGALNACT1 or CSGALNACT2 or CHSY3 | -
MAR07537 | chondroitin sulfate D (GlcNAc6S-GlcA2S), precursor 4 + PAPS -> chondroitin sulfate D (GlcNAc6S-GlcA2S), precursor 5 + H+ + PAP | Golgi apparatus | 2.8.2.17, 2.8.2.33 | CHST3 or CHST7 or CHST15 | -
MAR07538 | chondroitin sulfate D (GlcNAc6S-GlcA2S), precursor 5 + PAPS -> chondroitin sulfate D (GlcNAc6S-GlcA2S) proteoglycan + H+ + PAP | Golgi apparatus | 2.8.2.- | UST | -
MAR07207 | 3-beta-D-glucuronosyl-3-beta-D-galactosyl-4-beta-D-galactosyl-O-beta-D-xylosylprotein + UDP-N-acetylglucosamine -> H+ + heparan sulfate, precursor 1 + UDP | Golgi apparatus | 2.4.1.223 | EXTL3 or EXTL2 | -
MAR07208 | heparan sulfate, precursor 1 + UDP-glucuronate -> H+ + heparan sulfate, precursor 2 + UDP | Golgi apparatus | 2.4.1.224, 2.4.1.225 | EXT2 and EXT1 | -
MAR07209 | heparan sulfate, precursor 2 + UDP-N-acetylglucosamine -> H+ + heparan sulfate, precursor 3 + UDP | Golgi apparatus | 2.4.1.223, 2.4.1.224, 2.4.1.225 | (EXT2 and EXT1) or EXTL3 or EXTL1 | -
MAR07210 | heparan sulfate, precursor 3 + UDP-glucuronate -> H+ + heparan sulfate, precursor 4 + UDP | Golgi apparatus | 2.4.1.224, 2.4.1.225 | EXT2 and EXT1 | -
MAR07211 | heparan sulfate, precursor 4 + UDP-N-acetylglucosamine -> H+ + heparan sulfate, precursor 5 + UDP | Golgi apparatus | 2.4.1.223, 2.4.1.224, 2.4.1.225 | (EXT2 and EXT1) or EXTL3 or EXTL1 | -
MAR07212 | heparan sulfate, precursor 5 + UDP-glucuronate -> H+ + heparan sulfate, precursor 6 + UDP | Golgi apparatus | 2.4.1.224, 2.4.1.225 | EXT2 and EXT1 | -
MAR07213 | heparan sulfate, precursor 6 + UDP-N-acetylglucosamine -> H+ + heparan sulfate, precursor 7 + UDP | Golgi apparatus | 2.4.1.223, 2.4.1.224, 2.4.1.225 | (EXT2 and EXT1) or EXTL3 or EXTL1 | -
MAR07214 | heparan sulfate, precursor 7 + UDP-glucuronate -> H+ + heparan sulfate, precursor 8 + UDP | Golgi apparatus | 2.4.1.224, 2.4.1.225 | EXT2 and EXT1 | -
MAR07215 | heparan sulfate, precursor 8 + UDP-N-acetylglucosamine -> H+ + heparan sulfate, precursor 9 + UDP | Golgi apparatus | 2.4.1.223, 2.4.1.224, 2.4.1.225 | (EXT2 and EXT1) or EXTL3 or EXTL1 | -
MAR07216 | 4 H2O + heparan sulfate, precursor 9 + 4 PAPS -> 4 acetate + 4 H+ + heparan sulfate, precursor 10 + 4 PAP | Golgi apparatus | 2.8.2.8 | NDST1 or NDST4 or NDST3 or NDST2 | -
MAR07217: heparosan-N-sulfate-D-glucuronate glucurono-5-epimerase | heparan sulfate, precursor 10 -> heparan sulfate, precursor 11 | Golgi apparatus | 5.1.3.17 | GLCE | -
MAR07218 | heparan sulfate, precursor 11 + 2 PAPS -> 2 H+ + heparan sulfate, precursor 12 + 2 PAP | Golgi apparatus | 2.8.2.- | HS2ST1 | -
MAR07219 | heparan sulfate, precursor 12 + 3 PAPS -> 3 H+ + heparan sulfate, precursor 13 + 3 PAP | Golgi apparatus | 2.8.2.- | HS6ST1 or HS6ST2 or HS6ST3 | -
MAR07220 | heparan sulfate, precursor 13 + PAPS -> H+ + heparan sulfate, precursor 14 + PAP | Golgi apparatus | 2.8.2.23 | HS3ST1 or HS3ST4 or HS3ST5 | -
MAR07221 | heparan sulfate, precursor 14 + PAPS -> H+ + heparan sulfate, precursor 15 + PAP | Golgi apparatus | 2.8.2.23, 2.8.2.29 | HS3ST2 or HS3ST4 or HS3ST5 | -
MAR07222 | heparan sulfate, precursor 15 + PAPS -> H+ + heparan sulfate proteoglycan + PAP | Golgi apparatus | 2.8.2.23, 2.8.2.30 | HS3ST1 or HS3ST3B1 or HS3ST3A1 or HS3ST6 or HS3ST4 or HS3ST5 | -

Genes: XYLT2, XYLT1, B4GALT7, B3GALT6, B3GAT1, B3GAT2, B3GAT3, CSGALNACT1, CSGALNACT2, EXTL3, EXTL2, EXT2, EXT1, EXTL1, NDST1, NDST4, NDST3, NDST2, GLCE, HS2ST1, HS6ST1, HS6ST2, HS6ST3, HS3ST1, HS3ST4, HS3ST5, HS3ST2, HS3ST3B1, HS3ST3A1, HS3ST6, CHST12, CHST14, CHST11, CHST13, CHST7, CHPF2, CHPF, CHSY1, CHSY3, DSE, UST, CHST3, CHST15